iCHO_K1_used (KontoravdiLab/Bilevel-strain-design): FATTY ACID SYNTHESIS
Organism: an organism or community that the file does not name
44 reactions and 14 genes.

1. palmitoyl-CoA desaturase (n-C16:0CoA -> n-C16:1CoA)
   O2 + H+ + NADH(2-) + Palmitoyl-CoA (n-C16:0CoA) => NAD(1-) + 2 H2O + Hexadecenoyl-CoA (n-C16:1CoA)  (cytosol)
   Genes: 100750890

2. RE3241
   H+ + Malonyl-CoA + Hexadecenoyl-CoA (n-C16:1CoA) => CoA + CO2 + 3-oxo-cis-9-octadecenoyl-CoA  (cytosol)

3. RE3242
   H+ + NADPH(-4) + 3-oxo-cis-9-octadecenoyl-CoA <=> NADP(-3) + 3(S)-hydroxy-cis-9-octadecenoyl-CoA  (cytosol)

4. RE3243
   3(S)-hydroxy-cis-9-octadecenoyl-CoA <=> H2O + trans,cis-2,9-octadecadienoyl-CoA  (cytosol)

5. RE3244
   H+ + NADPH(-4) + trans,cis-2,9-octadecadienoyl-CoA <=> NADP(-3) + 9-octadecenoyl-CoA; cis-9-Octadecenoyl-CoA  (cytosol)

6. RE3236
   H+ + NADPH(-4) + trans,cis-2,15-tetracosadienoyl-CoA <=> NADP(-3) + nervonyl CoA; (Z)-Tetracos-15-enoyl CoA  (cytosol)

7. RE0566
   H+ + NADPH(-4) + 3-oxoicosanoyl-CoA(4-) <=> NADP(-3) + 3-hydroxyeicosanoyl-CoA (4-)  (cytosol)

8. RE0567
   3-hydroxyeicosanoyl-CoA (4-) <=> H2O + trans-eicos-2-enoyl-CoA  (cytosol)

9. RE0568
   H+ + NADPH(-4) + trans-eicos-2-enoyl-CoA <=> NADP(-3) + arachidyl coenzyme A  (cytosol)

10. RE0577
   H2O + arachidyl coenzyme A => H+ + CoA + arachidate  (cytosol)
   Genes: 100773723

11. RE0583
   H+ + NADPH(-4) + trans-2-octadecenoyl-CoA(4-) <=> NADP(-3) + Stearoyl-CoA (n-C18:0CoA)  (cytosol)

12. RE3227
   H+ + NADPH(-4) + 3-oxo-11-cis-eicosenoyl-CoA <=> NADP(-3) + 3(S)-hydroxy-11-cis-eicosenoyl-CoA  (cytosol)

13. RE3228
   3(S)-hydroxy-11-cis-eicosenoyl-CoA <=> H2O + trans,cis-2,11-eicosadienoyl-CoA  (cytosol)

14. RE3229
   H+ + NADPH(-4) + trans,cis-2,11-eicosadienoyl-CoA <=> NADP(-3) + 11-cis-eicosenoyl-CoA  (cytosol)

15. RE3225
   H+ + Malonyl-CoA + 11-cis-eicosenoyl-CoA => CoA + CO2 + 3-oxo-13cis-docosenoyl-CoA  (cytosol)

16. RE3230
   H+ + NADPH(-4) + 3-oxo-13cis-docosenoyl-CoA <=> NADP(-3) + 3(S)-hydroxy-13cis-docosenoyl-CoA  (cytosol)

17. RE3231
   3(S)-hydroxy-13cis-docosenoyl-CoA <=> H2O + trans,cis-2,13-docosadienoyl-CoA  (cytosol)

18. RE3232
   H+ + NADPH(-4) + trans,cis-2,13-docosadienoyl-CoA <=> NADP(-3) + cis-13-docosenoyl-CoA  (cytosol)

19. RE3226
   H+ + Malonyl-CoA + cis-13-docosenoyl-CoA => CoA + CO2 + 3-oxo-cis-15-tetracosaenoyl-CoA  (cytosol)

20. RE3234
   H+ + NADPH(-4) + 3-oxo-cis-15-tetracosaenoyl-CoA <=> NADP(-3) + 3(S)-hydroxy-cis-15-tetracosaenoyl-CoA  (cytosol)

21. RE3235
   3(S)-hydroxy-cis-15-tetracosaenoyl-CoA <=> H2O + trans,cis-2,15-tetracosadienoyl-CoA  (cytosol)

22. stearoyl-CoA desaturase (n-C18:0CoA -> n-C18:1CoA)
   O2 + H+ + NADH(2-) + Stearoyl-CoA (n-C18:0CoA) => NAD(1-) + 2 H2O + 9-octadecenoyl-CoA; cis-9-Octadecenoyl-CoA  (cytosol)
   Genes: 100750890

23. RE3224
   H+ + Malonyl-CoA + 9-octadecenoyl-CoA; cis-9-Octadecenoyl-CoA => CoA + CO2 + 3-oxo-11-cis-eicosenoyl-CoA  (cytosol)

24. RE3245
   H2O + 9-octadecenoyl-CoA; cis-9-Octadecenoyl-CoA => H+ + CoA + octadecenoate (n-C18:1); cis-9-Octadecenoate  (cytosol)

25. stearoyl-CoA desaturase (n-C18:0CoA -> n-C18:1CoA)
   O2 + H+ + NADH(2-) + Stearoyl-CoA (n-C18:0CoA) => NAD(1-) + 2 H2O + 11-octadecenoylcoa  (cytosol)
   Genes: 100750890

26. stearoyl-CoA desaturase (n-C18:0CoA -> n-C18:1CoA)
   O2 + H+ + NADH(2-) + Stearoyl-CoA (n-C18:0CoA) => NAD(1-) + 2 H2O + trans-2-octadecenoyl-CoA(4-)  (cytosol)
   Genes: 100750890

27. RE0344
   H2O + Stearoyl-CoA (n-C18:0CoA) => H+ + CoA + octadecanoate (n-C18:0)  (cytosol)
   Genes: 100773723

28. RE0565, EC 2.3.1.199
   H+ + Malonyl-CoA + Stearoyl-CoA (n-C18:0CoA) => CoA + CO2 + 3-oxoicosanoyl-CoA(4-)  (cytosol)

29. RE3237
   H2O + nervonyl CoA; (Z)-Tetracos-15-enoyl CoA => H+ + CoA + Nervonate; cis-15-Tetracosenoate  (cytosol)

30. fatty-acyl-CoA elongation (n-C18:3CoA)
   3 H+ + 2 NADPH(-4) + Malonyl-CoA + Gamma-linolenoyl-CoA(4-); (6Z,9Z,12Z)-Octadecatrienoyl CoA => 2 NADP(-3) + H2O + CoA + CO2 + dihomo-gamma-linolenyl coenzyme A  (cytosol)
   Genes: (100767465 or 100774317 or 100753555) and (100772448 or 100765668 or 100752449 or 100774830) and (100751291) and (100761652)

31. fatty acyl-CoA desaturase (n-C20:3CoA -> n-C20:4CoA)
   O2 + H+ + NADH(2-) + dihomo-gamma-linolenyl coenzyme A => NAD(1-) + 2 H2O + Arachidonoyl-CoA(4-); all-cis-5,8,11,14-eicosatetraenoyl-CoA  (cytosol)
   Genes: 100773095

32. fatty-acyl-CoA elongation (n-C20:4CoA)
   3 H+ + 2 NADPH(-4) + Malonyl-CoA + Arachidonoyl-CoA(4-); all-cis-5,8,11,14-eicosatetraenoyl-CoA => 2 NADP(-3) + H2O + CoA + CO2 + adrenyl CoA; 7Z,10Z,13Z,16Z-docosatetraenoyl CoA  (cytosol)
   Genes: (100767465 or 100764278 or 100774858 or 100753555) and (100772448 or 100765668 or 100752449 or 100774830) and (100751291) and (100761652)

33. fatty-acyl-CoA elongation (n-C20:4CoA)
   3 H+ + 2 NADPH(-4) + Malonyl-CoA + stearidonoyl-CoA => 2 NADP(-3) + H2O + CoA + CO2 + Eicosatetranoyl-coA; (8Z,11Z,14Z,17Z)-eicosatetraenoyl-CoA  (cytosol)
   Genes: (100753555) and (100772448 or 100765668 or 100752449 or 100774830) and (100751291) and (100761652)

34. fatty acyl-CoA desaturase (n-C20:4CoA -> n-C20:5CoA)
   O2 + H+ + NADH(2-) + Eicosatetranoyl-coA; (8Z,11Z,14Z,17Z)-eicosatetraenoyl-CoA => NAD(1-) + 2 H2O + Timnodonyl-CoA; cis-eicosa-5,8,11,14,17-pentaenoyl CoA  (cytosol)
   Genes: 100773095

35. fatty-acyl-CoA elongation (n-C20:5CoA)
   3 H+ + 2 NADPH(-4) + Malonyl-CoA + Timnodonyl-CoA; cis-eicosa-5,8,11,14,17-pentaenoyl CoA => 2 NADP(-3) + H2O + CoA + CO2 + clupanodonyl CoA; all-cis-7,10,13,16,19-docosapentaenoyl-CoA  (cytosol)
   Genes: (100767465 or 100764278 or 100774858 or 100753555) and (100772448 or 100765668 or 100752449 or 100774830) and (100751291) and (100761652)

36. RE0578
   H2O + docosanoyl-CoA => H+ + CoA + Behenate, Docosanoate  (cytosol)
   Genes: 100773723

37. RE0579
   H2O + tetracosanoyl-CoA(4-) => H+ + CoA + Lignocerate; Tetracosanoic acid  (cytosol)
   Genes: 100773723

38. RE3241
   H+ + Malonyl-CoA + Hexadecenoyl-CoA (n-C16:1CoA) => CoA + CO2 + 3-oxo-cis-9-octadecenoyl-CoA  (endoplasmic reticulum)

39. RE3242
   H+ + NADPH(-4) + 3-oxo-cis-9-octadecenoyl-CoA <=> NADP(-3) + 3(S)-hydroxy-cis-9-octadecenoyl-CoA  (endoplasmic reticulum)

40. RE3243
   3(S)-hydroxy-cis-9-octadecenoyl-CoA <=> H2O + trans,cis-2,9-octadecadienoyl-CoA  (endoplasmic reticulum)

41. RE3244
   H+ + NADPH(-4) + trans,cis-2,9-octadecadienoyl-CoA <=> NADP(-3) + 9-octadecenoyl-CoA; cis-9-Octadecenoyl-CoA  (endoplasmic reticulum)

42. fatty acyl-CoA desaturase (n-C22:4CoA -> n-C22:5CoA)
   H+ + O2 + NADH(2-) + adrenyl CoA; 7Z,10Z,13Z,16Z-docosatetraenoyl CoA => 2 H2O + NAD(1-) + docosa-4,7,10,13,16-pentaenoyl coenzyme A  (peroxisome)

43. fatty acyl-CoA desaturase (n-C22:5CoA -> n-C22:6CoA)
   H+ + O2 + NADH(2-) + clupanodonyl CoA; all-cis-7,10,13,16,19-docosapentaenoyl-CoA => 2 H2O + NAD(1-) + cervonyl CoA; (4Z,7Z,10Z,13Z,16Z,19Z)-docosa-4,7,10,13,16,19-hexaenoyl CoA  (peroxisome)

44. RE0569
   H+ + arachidyl coenzyme A + Malonyl-CoA => CO2 + 3-oxodocosanoyl-CoA(4-) + CoA  (extracellular space)